Path2Models BMID000000141065: Vitamin B6 metabolism
Organism: Enterobacter cloacae EcWSU1
18 reactions and 16 genes.
The model assigns no subsystems; reactions are grouped by the KEGG pathway of their KEGG reaction, so a group may be only a fragment of its pathway. Arrows are two-way because the pipeline did not curate directions.

reaction | equation | compartment | EC | gene rule | PMID
Pyridoxamine-5'-phosphate:oxygen oxidoreductase (deaminating) | H2O + pyridoxamine 5'-phosphate(1-) + dioxygen <-> NH4(+) + pyridoxal 5'-phosphate + hydrogen peroxide | intracellular | 1.4.3.5 | EcWSU1_01917 or MetaCyc_GHCE_1965_MONOMER | -
Pyridoxamine:oxygen oxidoreductase (deaminating) | H2O + dioxygen + pyridoxaminium(1+) <-> NH4(+) + hydrogen peroxide + pyridoxal | intracellular | 1.4.3.5 | EcWSU1_01917 | -
ATP:pyridoxal 5'-phosphotransferase | H(+) + pyridoxal 5'-phosphate + ADP <-> ATP + pyridoxal | intracellular | 2.7.1.35 | EcWSU1_01919 or EcWSU1_03253 or MetaCyc_GHCE_3319_MONOMER | -
Pyridoxine:oxygen oxidoreductase (deaminating) | dioxygen + pyridoxine <-> hydrogen peroxide + pyridoxal | intracellular | 1.1.3.12, 1.4.3.5 | EcWSU1_01917 | -
Pyridoxine:NADP+ 4-oxidoreductase | H(+) + pyridoxal + NADPH <-> pyridoxine + NADP(+) | intracellular | 1.1.1.65 | EcWSU1_01917 | -
ATP:pyridoxine 5'-phosphotransferase | H(+) + pyridoxine 5'-phosphate(2-) + ADP <-> ATP + pyridoxine | intracellular | 2.7.1.-, 2.7.1.35 | EcWSU1_01919 or EcWSU1_03253 or MetaCyc_GHCE_3319_MONOMER | -
pyridoxine-5'-phosphate phosphohydrolase | H2O + pyridoxine 5'-phosphate(2-) <-> pyridoxine + phosphate | intracellular | 3.1.3.74 | EcWSU1_01919 or EcWSU1_03253 | -
pyridoxal-5'-phosphate phosphohydrolase | pyridoxal + phosphate <-> pyridoxal 5'-phosphate + H2O | intracellular | 3.1.3.74 | EcWSU1_01919 or EcWSU1_03253 | -
Pyridoxine 5-phosphate:oxygen oxidoreductase | dioxygen + pyridoxine 5'-phosphate(2-) <-> pyridoxal 5'-phosphate + hydrogen peroxide | intracellular | 1.4.3.5 | EcWSU1_01917 or MetaCyc_GHCE_1965_MONOMER | -
ATP:pyridoxal 5'-phosphotransferase | H(+) + pyridoxamine 5'-phosphate(1-) + ADP <-> ATP + pyridoxaminium(1+) | intracellular | 2.7.1.35 | EcWSU1_01919 or EcWSU1_03253 or MetaCyc_GHCE_1967_MONOMER or MetaCyc_GHCE_3319_MONOMER | -
pyridoxamine-5'-phosphate phosphohydrolase | H2O + pyridoxamine 5'-phosphate(1-) <-> pyridoxaminium(1+) + phosphate | intracellular | 3.1.3.74 | EcWSU1_01919 or EcWSU1_03253 | -
pyridoxine 5'-phosphate synthase | H(+) + 2 H2O + pyridoxine 5'-phosphate(2-) + phosphate <-> 3-ammonio-2-oxopropyl phosphate(1-) + 1-deoxy-D-xylulose 5-phosphate(2-) | intracellular | 2.6.99.2 | EcWSU1_03377 or MetaCyc_GHCE_3443_MONOMER | -
R07406 | 2 H(+) + (2S)-2-amino-3-oxo-4-(phosphonatooxy)butanoate <-> 3-ammonio-2-oxopropyl phosphate(1-) + CO(2) | intracellular | 1.1.1.262 | - | -
O-Phospho-4-hydroxy-L-threonine phospho-lyase (adding water) | H2O + 4-(phosphonooxy)-L-threonine <-> 4-hydroxy-L-threonine + phosphate | intracellular | 4.2.3.1 | EcWSU1_00627 | -
NAD-dependent threonine 4-phosphate dehydrogenase | 2 H(+) + NADH(2-) + (2S)-2-amino-3-oxo-4-(phosphonatooxy)butanoate <-> 4-(phosphonooxy)-L-threonine + NAD(+) | intracellular | 1.1.1.262 | EcWSU1_00667 | -
4-phospho-D-erythronate:NAD+ 2-oxidoreductase | H(+) + NADH(2-) + (R)-3-hydroxy-2-oxo-4-(phosphonatoooxy)butanoate <-> 4-O-phosphonato-D-erythronate(3-) + NAD(+) | intracellular | 1.1.1.290 | EcWSU1_03199 or MetaCyc_GHCE_3258_MONOMER | -
D-erythrose 4-phosphate:NAD+ oxidoreductase | H2O + D-erythrose 4-phosphate(2-) + NAD(+) <-> 2 H(+) + NADH(2-) + 4-O-phosphonato-D-erythronate(3-) | intracellular | 1.2.1.72 | EcWSU1_03718 or MetaCyc_GHCE_3796_MONOMER | -
O-Phospho-4-hydroxy-L-threonine:2-oxoglutarate aminotransferase | 2-oxoglutarate + 4-(phosphonooxy)-L-threonine <-> (R)-3-hydroxy-2-oxo-4-(phosphonatoooxy)butanoate + L-glutamate | intracellular | 2.6.1.52 | EcWSU1_01493 or MetaCyc_GHCE_1535_MONOMER | -